tarmodelcandida_based on seq (hongzhonglu/AlphaGEM): Steroid biosynthesis
Organism: an organism or community that the file does not name
43 reactions and 18 genes.

1. acyl-CoA:sterol acyltransferase (oleoyl-CoA:episterol), ER membrane, EC 2.3.1.26
   oleoyl-CoA + episterol <=> CoA + episteryl oleate  (erm)
   Genes: Q59Z52
   Evidence: PMID 10672016

2. acyl-CoA:sterol acyltransferase (oleoyl-CoA:ergosterol), ER membrane, EC 2.3.1.26
   oleoyl-CoA + ergosterol => CoA + ergosteryl oleate  (erm)
   Genes: Q59Z52
   Evidence: PMID 10672016
   Note: rxnDirection curated (PR #227)

3. acyl-CoA:sterol acyltransferase (oleoyl-CoA:fecosterol), ER membrane, EC 2.3.1.26
   oleoyl-CoA + fecosterol <=> CoA + fecosteryl oleate  (erm)
   Genes: Q59Z52
   Evidence: PMID 10672016

4. acyl-CoA:sterol acyltransferase (oleoyl-CoA:lanosterol), ER membrane, EC 2.3.1.26
   oleoyl-CoA + lanosterol => CoA + lanosteryl oleate  (erm)
   Genes: Q59Z52
   Evidence: PMID 10672016
   Note: rxnDirection curated (PR #227)

5. acyl-CoA:sterol acyltransferase (oleoyl-CoA:zymosterol), ER membrane, EC 2.3.1.26
   oleoyl-CoA + zymosterol <=> CoA + zymosteryl oleate  (erm)
   Genes: Q59Z52
   Evidence: PMID 10672016

6. acyl-CoA:sterol acyltransferase (palmitoleoyl-CoA:episterol), ER membrane, EC 2.3.1.26
   palmitoleoyl-CoA(4-) + episterol <=> CoA + episteryl palmitoleate  (erm)
   Genes: Q59Z52
   Evidence: PMID 10672016

7. acyl-CoA:sterol acyltransferase (palmitoleoyl-CoA:ergosterol), ER membrane, EC 2.3.1.26
   palmitoleoyl-CoA(4-) + ergosterol <=> CoA + ergosteryl palmitoleate  (erm)
   Genes: Q59Z52
   Evidence: PMID 10672016

8. acyl-CoA:sterol acyltransferase (palmitoleoyl-CoA:fecosterol), ER membrane, EC 2.3.1.26
   palmitoleoyl-CoA(4-) + fecosterol <=> CoA + fecosteryl palmitoleate  (erm)
   Genes: Q59Z52
   Evidence: PMID 10672016

9. acyl-CoA:sterol acyltransferase (palmitoleoyl-CoA:lanosterol), ER membrane, EC 2.3.1.26
   palmitoleoyl-CoA(4-) + lanosterol <=> CoA + lanosteryl palmitoleate  (erm)
   Genes: Q59Z52
   Evidence: PMID 10672016

10. acyl-CoA:sterol acyltransferase (palmitoleoyl-CoA:zymosterol), ER membrane, EC 2.3.1.26
   palmitoleoyl-CoA(4-) + zymosterol <=> CoA + zymosteryl palmitoleate  (erm)
   Genes: Q59Z52
   Evidence: PMID 10672016

11. C-s24 sterol reductase, EC 1.3.1.71
   ergosta-5,7,22,24(28)-tetraen-3beta-ol + H+ + NADPH => ergosterol + NADP(+)  (er)
   Genes: A0A1D8PJ25

12. lanosterol synthase, EC 5.4.99.7
   (S)-2,3-epoxysqualene => lanosterol  (cytosol)
   Genes: Q04782

13. cytochrome P450 lanosterol 14-alpha-demethylase (NADP), EC 1.14.13.70, 1.6.2.4
   2 H+ + lanosterol + 3 NADPH + 3 oxygen => 4,4-dimethyl-5alpha-cholesta-8,14,24-trien-3beta-ol + formate + 4 H2O + 3 NADP(+)  (cytosol)
   Genes: P10613 and A0A1D8PLR7
   Evidence: PMID 10622712

14. C-14 sterol reductase, EC 1.3.1.70
   4,4-dimethyl-5alpha-cholesta-8,14,24-trien-3beta-ol + H+ + NADPH => 14-demethyllanosterol + NADP(+)  (cytosol)
   Genes: A0A1D8PIC7

15. C-4 sterol methyl oxidase (4,4-dimethylzymosterol), EC 1.14.13.72
   14-demethyllanosterol [cytosol] + 5 H+ [cytosol] + 3 oxygen [cytosol] + 6 Ferrocytochrome b5 [erm] => 4beta-methylzymosterol-4alpha-carboxylic acid [cytosol] + 4 H2O [cytosol] + 6 Ferricytochrome b5 [erm]
   Genes: O59933
   Note: model.S(601,217) curated (PR #222)

16. C-3 sterol dehydrogenase (4-methylzymosterol), EC 1.1.1.170
   4beta-methylzymosterol-4alpha-carboxylic acid + NAD => 3-dehydro-4-methylzymosterol + CO2 + NADH  (cytosol)
   Genes: Q5A1B0
   Note: model.S(601,211) curated (PR #222)

17. C-3 sterol keto reductase (4-methylzymosterol), EC 1.1.1.270
   3-dehydro-4-methylzymosterol + H+ + NADPH => 4alpha-methylzymosterol + NADP(+)  (cytosol)
   Genes: Q5A888

18. C-4 methyl sterol oxidase, EC 1.14.13.72
   4alpha-methylzymosterol + H+ + NADPH + oxygen => H2O + NADP(+) + zymosterol intermediate 1a  (cytosol)
   Genes: O59933

19. C-3 sterol dehydrogenase, EC 1.1.1.170
   NADP(+) + zymosterol intermediate 1c => CO2 + NADPH + zymosterol intermediate 2  (cytosol)
   Genes: Q5A1B0
   Evidence: PMID 22194828
   Note: model.S(601,210) curated (PR #222)

20. C-3 sterol keto reductase (zymosterol), EC 1.1.1.270
   H+ + NADPH + zymosterol intermediate 2 => NADP(+) + zymosterol  (cytosol)
   Genes: Q5A888

21. S-adenosyl-methionine delta-24-sterol-c-methyltransferase, EC 2.1.1.41
   S-adenosyl-L-methionine + zymosterol => fecosterol + H+ + S-adenosyl-L-homocysteine  (cytosol)
   Genes: O74198

22. C-8 sterol isomerase, EC 5.-.-.-
   fecosterol => episterol  (cytosol)
   Genes: A0A1D8PCB9

23. C-5 sterol desaturase, EC 1.14.19.20
   episterol + H+ + NADPH + oxygen => ergosta-5,7,24(28)-trien-3beta-ol + 2 H2O + NADP(+)  (cytosol)
   Genes: Q59VG6

24. C-22 sterol desaturase (NADP), EC 1.14.19.41
   ergosta-5,7,24(28)-trien-3beta-ol + H+ + NADPH + oxygen => ergosta-5,7,22,24(28)-tetraen-3beta-ol + 2 H2O + NADP(+)  (cytosol)
   Genes: G1UB11

25. cholestenol delta-isomerase, lumped reaction
   oxygen + S-adenosyl-L-methionine + zymosterol => ergosta-5,7,22,24(28)-tetraen-3beta-ol + H+ + 2 H2O + S-adenosyl-L-homocysteine  (cytosol)

26. C-4 methyl sterol oxidase, EC 1.14.13.72
   H+ + NADPH + oxygen + zymosterol intermediate 1a => 2 H2O + NADP(+) + zymosterol intermediate 1b  (cytosol)
   Genes: O59933

27. C-4 methyl sterol oxidase, EC 1.14.13.72
   NADPH + oxygen + zymosterol intermediate 1b => H2O + NADP(+) + zymosterol intermediate 1c  (cytosol)
   Genes: O59933
   Evidence: PMID 22194828
   Note: model.S(601,216) curated (PR #222)

28. squalene epoxidase (NAD), EC 1.14.14.17
   H+ + NADH + oxygen + squalene => (S)-2,3-epoxysqualene + H2O + NAD  (er)
   Genes: Q92206
   Evidence: PMID 10622712

29. squalene epoxidase (NADP), EC 1.14.14.17
   H+ + NADPH + oxygen + squalene => (S)-2,3-epoxysqualene + H2O + NADP(+)  (er)
   Genes: Q92206
   Evidence: PMID 10622712

30. squalene synthase, EC 2.5.1.21
   2 farnesyl diphosphate + H+ + NADPH => 2 diphosphate + NADP(+) + squalene  (cytosol)
   Genes: A0A1D8PI71

31. UDP-glucose:ergosterol glucosyltransferase, EC 2.4.1.173
   ergosterol + UDP-D-glucose => ergosterol 3-beta-D-glucoside + H+ + UDP  (cytosol)
   Genes: Q5A950
   Evidence: PMID 10224056

32. ergosteryl ester hydrolase (16:1), lipid particle, EC 3.1.1.13
   ergosteryl palmitoleate + H2O => ergosterol + H+ + palmitoleate  (lp)
   Genes: A0A1D8PFN1 or A0A1D8PI33
   Evidence: PMID 16835446, 14640980

33. ergosteryl ester hydrolase (18:1), lipid particle, EC 3.1.1.13
   H2O + ergosteryl oleate => ergosterol + H+ + oleate  (lp)
   Genes: A0A1D8PFN1 or A0A1D8PI33
   Evidence: PMID 16835446, 14640980

34. episteryl ester hydrolase (16:1), lipid particle, EC 3.1.1.13
   H2O + episteryl palmitoleate => H+ + palmitoleate + episterol  (lp)
   Genes: A0A1D8PI33
   Evidence: PMID 16835446

35. episteryl ester hydrolase (18:1), lipid particle, EC 3.1.1.13
   H2O + episteryl oleate => H+ + oleate + episterol  (lp)
   Genes: A0A1D8PI33
   Evidence: PMID 16835446

36. fecosteryl ester hydrolase (16:1), lipid particle, EC 3.1.1.13
   H2O + fecosteryl palmitoleate => fecosterol + H+ + palmitoleate  (lp)
   Genes: A0A1D8PI33
   Evidence: PMID 16835446

37. fecosteryl ester hydrolase (18:1), lipid particle, EC 3.1.1.13
   H2O + fecosteryl oleate => fecosterol + H+ + oleate  (lp)
   Genes: A0A1D8PI33
   Evidence: PMID 16835446

38. lanosteryl ester hydrolase (16:1), lipid particle, EC 3.1.1.13
   H2O + lanosteryl palmitoleate => H+ + palmitoleate + lanosterol  (lp)
   Genes: A0A1D8PI33
   Evidence: PMID 16835446

39. lanosteryl ester hydrolase (18:1), lipid particle, EC 3.1.1.13
   H2O + lanosteryl oleate => H+ + oleate + lanosterol  (lp)
   Genes: A0A1D8PI33
   Evidence: PMID 16835446

40. zymosteryl ester hydrolase (16:1), lipid particle, EC 3.1.1.13
   H2O + zymosteryl palmitoleate => H+ + zymosterol + palmitoleate  (lp)
   Genes: A0A1D8PI33
   Evidence: PMID 16835446

41. zymosteryl ester hydrolase (18:1), lipid particle, EC 3.1.1.13
   H2O + zymosteryl oleate => H+ + zymosterol + oleate  (lp)
   Genes: A0A1D8PI33
   Evidence: PMID 16835446

42. zymosteryl ester hydrolase (16:1), cell envelope, EC 3.1.1.13
   H2O + zymosteryl palmitoleate => H+ + zymosterol + palmitoleate  (ce)
   Genes: A0A1D8PI33
   Evidence: PMID 15632184

43. zymosteryl ester hydrolase (18:1), cell envelope, EC 3.1.1.13
   H2O + zymosteryl oleate => H+ + zymosterol + oleate  (ce)
   Genes: A0A1D8PI33
   Evidence: PMID 15632184